One subsystem of 1348662.3 (emmamglass/Bacterial_Pathogens_GENRE_Database), a genome-scale metabolic model of Corynebacterium argentoratense DSM 44202: 34 reactions.
The model file names no subsystems; reactions are grouped by the subsystem or pathway that their identifiers have in BiGG, VMH, KEGG or MetaCyc, so a group may be only a fragment of its pathway.

1. magnesium (Mg+2) transport in/out via proton antiport (periplasm)
   2 H+ [extracellular] + Mg [extracellular] <=> 2 H+ [cytosol] + Mg [cytosol]

2. magnesium transport in/out via permease (no H+), EC 1.A.35.-.-
   Mg [extracellular] <=> Mg [cytosol]

3. Transport of dethiobiotin, mitochondrial
   Dethiobiotin [extracellular] <=> Dethiobiotin [cytosol]

4. manganese transport in via permease (no H+)
   Mn2+ [extracellular] <=> Mn2+ [cytosol]

5. Sulfite Reductase (methylmenaquinone)
   Sulfite [extracellular] + 3 methymenaquinol 7 [extracellular] <=> 3 methylmenaquinone 7 [cytosol] + 3 H2O [cytosol] + H2S [cytosol]

6. Co(III) Reductase: S. oneidensis
   2 Co3+ [extracellular] + methymenaquinol 7 [extracellular] <=> 2 H+ [cytosol] + 2 Co2+ [cytosol] + methylmenaquinone 7 [cytosol]

7. cobalt (Co+2) transport via diffusion (extracellular to periplasm)
   Co2+ [extracellular] <=> Co2+ [cytosol]

8. calcium (Ca+2) transport via diffusion (extracellular to periplasm)
   Ca2+ [extracellular] <=> Ca2+ [cytosol]

9. Intracellular_FADH2_transport
   FADH2 [extracellular] <=> FADH2 [cytosol]

10. Mitochondrial thiamine pyrophosphate carrier 1
   TPP [extracellular] <=> TPP [cytosol]

11. Chloride/Proton Antiport
   2 Cl- [extracellular] + H+ [extracellular] <=> 2 Cl- [cytosol] + H+ [cytosol]

12. Light_rxn_1
   2 NADPH [cytosol] + O2 [cytosol] + 14 H+ [cytosol] => 2 H2O [extracellular] + 2 NADP [cytosol] + 12 H+ [extracellular]

13. potassium transport via diffusion (extracellular to periplasm), EC 1.A.1.-.-
   K+ [extracellular] <=> K+ [cytosol]

14. Na+/Proline-L Symporter
   L-Proline [extracellular] + Na+ [extracellular] <=> L-Proline [cytosol] + Na+ [cytosol]

15. Cotransport of L-histidine and H+
   2 H+ [extracellular] + 2 L-Histidine [extracellular] <=> 2 H+ [cytosol] + 2 L-Histidine [cytosol]

16. glucose transport via diffusion (extracellular to periplasm)
   D-Glucose [extracellular] <=> D-Glucose [cytosol]

17. L-threonine  via sodium symport (periplasm)
   L-Threonine [extracellular] + Na+ [extracellular] <=> L-Threonine [cytosol] + Na+ [cytosol]

18. aspartate-glutamate peroxisomal shuttle
   L-Glutamate [extracellular] + L-Aspartate [extracellular] <=> L-Glutamate [cytosol] + L-Aspartate [cytosol]

19. Cotransport of L-serine and H+
   2 L-Serine [extracellular] + 2 H+ [extracellular] <=> 2 L-Serine [cytosol] + 2 H+ [cytosol]

20. L-tyrosine transport via diffusion (extracellular to periplasm)
   L-Tyrosine [extracellular] <=> L-Tyrosine [cytosol]

21. Cotransport of L-leucine and H+
   2 H+ [extracellular] + 2 L-Leucine [extracellular] <=> 2 H+ [cytosol] + 2 L-Leucine [cytosol]

22. Trans-Rxnbwi-115637.Ce.Maizeexp.Asn_Asn
   H+ [extracellular] + L-Asparagine [extracellular] <=> H+ [cytosol] + L-Asparagine [cytosol]

23. L-Isoleucine Transport In Via Sodium Symport
   L-Isoleucine [extracellular] + Na+ [extracellular] <=> L-Isoleucine [cytosol] + Na+ [cytosol]

24. L-lysine transport via diffusion (extracellular to periplasm)
   L-Lysine [extracellular] <=> L-Lysine [cytosol]

25. Cotransport of L-cysteine and H+
   2 H+ [extracellular] + 2 L-Cysteine [extracellular] <=> 2 H+ [cytosol] + 2 L-Cysteine [cytosol]

26. Trans-Rxnavi-26568.Ce
   O2 [extracellular] <=> O2 [cytosol]

27. L-Valine Transport In Via Sodium Symport
   L-Valine [extracellular] + Na+ [extracellular] <=> L-Valine [cytosol] + Na+ [cytosol]

28. sodium independent glutamine/arginine exchange
   L-Arginine [extracellular] + L-Glutamine [extracellular] <=> L-Arginine [cytosol] + L-Glutamine [cytosol]

29. Cotransport of L-alanine and H+
   2 L-Alanine [extracellular] + 2 H+ [extracellular] <=> 2 L-Alanine [cytosol] + 2 H+ [cytosol]

30. Cotransport of L-phenylalanine and H+
   2 L-Phenylalanine [extracellular] + 2 H+ [extracellular] <=> 2 L-Phenylalanine [cytosol] + 2 H+ [cytosol]

31. Cotransport of L-glycine and H+
   2 Glycine [extracellular] + 2 H+ [extracellular] <=> 2 Glycine [cytosol] + 2 H+ [cytosol]

32. Ferric Iron Updtake (Oxidizing), Plasma Membrane
   O2 [extracellular] + 4 H+ [extracellular] + 4 Fe2+ [extracellular] <=> 2 H2O [cytosol] + 4 fe3 [cytosol]

33. tryptophan uptake
   L-Tryptophan [extracellular] <=> L-Tryptophan [cytosol]

34. Cotransport of L-methionine and H+
   2 L-Methionine [extracellular] + 2 H+ [extracellular] <=> 2 L-Methionine [cytosol] + 2 H+ [cytosol]

Subsystem: Transport